Transport, periplasmatic in Salmonella enterica subsp enterica serovar Montevideo str SARB30 (part 3 of 6)
Subsystem of AGORA2 Salmonella enterica subsp enterica serovar Montevideo str SARB30, a genome-scale metabolic model of Salmonella enterica subsp enterica serovar Montevideo str SARB30, version 2.01. It holds 1086 reactions.

reaction | equation | compartment | EC | gene rule | PMID
beta-glucuronidase reaction product export cerivastatin-M23, periplasmatic | cerivastatin-M23 [cytosol] → cerivastatin-M23 [periplasm] | several | - | - | -
cerivastatin-M23 diffusion extracellular to periplasm | cerivastatin-M23 [extracellular space] ⇌ cerivastatin-M23 [periplasm] | several | - | - | -
cytosine diffusion extracellular to periplasm | cytosine [extracellular space] ⇌ cytosine [periplasm] | several | - | - | -
cytosine transport in via proton symport, periplasmatic | cytosine [periplasm] + H+ [periplasm] → cytosine [cytosol] + H+ [cytosol] | several | - | - | -
crotonobetaine diffusion extracellular to periplasm | crotonobetaine [extracellular space] ⇌ crotonobetaine [periplasm] | several | - | - | -
Crotonobetaine transport, periplasmatic | crotonobetaine [cytosol] → crotonobetaine [periplasm] | several | - | - | -
Cu2+ diffusion extracellular to periplasm | Cu2+ [extracellular space] ⇌ Cu2+ [periplasm] | several | - | - | -
Copper transport via ABC system, periplasmatic | ATP [cytosol] + Cu2+ [periplasm] + H2O [cytosol] → ADP [cytosol] + Cu2+ [cytosol] + H+ [cytosol] + phosphate [cytosol] | several | - | - | -
Copper export via ATPase, periplasmatic | ATP [cytosol] + Cu2+ [cytosol] + H2O [cytosol] → ADP [cytosol] + Cu2+ [periplasm] + H+ [cytosol] + phosphate [cytosol] | several | - | - | -
cerivastatin-M1-glucuronide diffusion extracellular to periplasm | cerivastatin-M1-glucuronide [extracellular space] ⇌ cerivastatin-M1-glucuronide [periplasm] | several | - | - | -
Glucuronate transport in via proton symport cerivastatin-M1-glucuronide, periplasmatic | cerivastatin-M1-glucuronide [periplasm] + H+ [periplasm] → cerivastatin-M1-glucuronide [cytosol] + H+ [cytosol] | several | - | - | -
cerivastatin-M23-glucuronide diffusion extracellular to periplasm | cerivastatin-M23-glucuronide [extracellular space] ⇌ cerivastatin-M23-glucuronide [periplasm] | several | - | - | -
Glucuronate transport in via proton symport cerivastatin-M23-glucuronide, periplasmatic | cerivastatin-M23-glucuronide [periplasm] + H+ [periplasm] → cerivastatin-M23-glucuronide [cytosol] + H+ [cytosol] | several | - | - | -
L-cysteine diffusion extracellular to periplasm | L-cysteine [extracellular space] ⇌ L-cysteine [periplasm] | several | - | - | -
L-cysteine reversible transport via proton symport, periplasmatic | L-cysteine [periplasm] + H+ [periplasm] ⇌ L-cysteine [cytosol] + H+ [cytosol] | several | - | - | -
Cytidine diffusion extracellular to periplasm | Cytidine [extracellular space] ⇌ Cytidine [periplasm] | several | - | - | -
Cytidine Transport in via Proton Symport, Reversible, periplasmatic | Cytidine [periplasm] + H+ [periplasm] ⇌ Cytidine [cytosol] + H+ [cytosol] | several | - | - | -
Clonazepam diffusion extracellular to periplasm | Clonazepam [extracellular space] ⇌ Clonazepam [periplasm] | several | - | - | -
Deaminated Amiodarone Glucuronide (M14) diffusion extracellular to periplasm | Deaminated Amiodarone Glucuronide (M14) [extracellular space] ⇌ Deaminated Amiodarone Glucuronide (M14) [periplasm] | several | - | - | -
Glucuronate transport in via proton symport Deaminated Amiodarone Glucuronide (M14), periplasmatic | Deaminated Amiodarone Glucuronide (M14) [periplasm] + H+ [periplasm] → Deaminated Amiodarone Glucuronide (M14) [cytosol] + H+ [cytosol] | several | - | - | -
beta-glucuronidase reaction product export Deaminated Amiodarone (M5), periplasmatic | Deaminated Amiodarone (M5) [cytosol] → Deaminated Amiodarone (M5) [periplasm] | several | - | - | -
Deaminated Amiodarone (M5) diffusion extracellular to periplasm | Deaminated Amiodarone (M5) [extracellular space] ⇌ Deaminated Amiodarone (M5) [periplasm] | several | - | - | -
2-deoxyadenosine diffusion extracellular to periplasm | 2-deoxyadenosine [extracellular space] ⇌ 2-deoxyadenosine [periplasm] | several | - | - | -
deoxyadenosine transport in via proton symport reversible, periplasmatic | 2-deoxyadenosine [periplasm] + H+ [periplasm] ⇌ 2-deoxyadenosine [cytosol] + H+ [cytosol] | several | - | - | -
Diclofenac Acyl Glucuronide diffusion extracellular to periplasm | Diclofenac Acyl Glucuronide [extracellular space] ⇌ Diclofenac Acyl Glucuronide [periplasm] | several | - | - | -
Glucuronate transport in via proton symport Diclofenac Acyl Glucuronide, periplasmatic | Diclofenac Acyl Glucuronide [periplasm] + H+ [periplasm] → Diclofenac Acyl Glucuronide [cytosol] + H+ [cytosol] | several | - | - | -
beta-glucuronidase reaction product export Diclofenac, periplasmatic | Diclofenac [cytosol] → Diclofenac [periplasm] | several | - | - | -
Diclofenac diffusion extracellular to periplasm | Diclofenac [extracellular space] ⇌ Diclofenac [periplasm] | several | - | - | -
deoxycholic acid diffusion extracellular to periplasm | deoxycholic acid [extracellular space] ⇌ deoxycholic acid [periplasm] | several | - | - | -
Deoxycytidine diffusion extracellular to periplasm | Deoxycytidine [extracellular space] ⇌ Deoxycytidine [periplasm] | several | - | - | -
deoxycytidine transport in via proton symport reversible, periplasmatic | Deoxycytidine [periplasm] + H+ [periplasm] ⇌ Deoxycytidine [cytosol] + H+ [cytosol] | several | - | - | -
Di-N-Desethylamiodarone Glucuronide Conjugate (DDEA_Glc)  diffusion extracellular to periplasm | Di-N-Desethylamiodarone Glucuronide Conjugate (DDEA_Glc) [extracellular space] ⇌ Di-N-Desethylamiodarone Glucuronide Conjugate (DDEA_Glc) [periplasm] | several | - | - | -
Glucuronate transport in via proton symport Di-N-Desethylamiodarone Glucuronide Conjugate (DDEA_Glc), periplasmatic | Di-N-Desethylamiodarone Glucuronide Conjugate (DDEA_Glc) [periplasm] + H+ [periplasm] → Di-N-Desethylamiodarone Glucuronide Conjugate (DDEA_Glc) [cytosol] + H+ [cytosol] | several | - | - | -
beta-glucuronidase reaction product export Di-N-Desethylamiodarone (DDEA), periplasmatic | Di-N-Desethylamiodarone (DDEA) [cytosol] → Di-N-Desethylamiodarone (DDEA) [periplasm] | several | - | - | -
Di-N-Desethylamiodarone (DDEA)  diffusion extracellular to periplasm | Di-N-Desethylamiodarone (DDEA) [extracellular space] ⇌ Di-N-Desethylamiodarone (DDEA) [periplasm] | several | - | - | -
Desmethylastemozole Glucuronide diffusion extracellular to periplasm | Desmethylastemozole Glucuronide [extracellular space] ⇌ Desmethylastemozole Glucuronide [periplasm] | several | - | - | -
Glucuronate transport in via proton symport Desmethylastemozole Glucuronide, periplasmatic | Desmethylastemozole Glucuronide [periplasm] + H+ [periplasm] → Desmethylastemozole Glucuronide [cytosol] + H+ [cytosol] | several | - | - | -
beta-glucuronidase reaction product export Desmethylastemizole, periplasmatic | Desmethylastemizole [cytosol] → Desmethylastemizole [periplasm] | several | - | - | -
Desmethylastemizole diffusion extracellular to periplasm | Desmethylastemizole [extracellular space] ⇌ Desmethylastemizole [periplasm] | several | - | - | -
Gemcitabine diffusion extracellular to periplasm | Gemcitabine [extracellular space] ⇌ Gemcitabine [periplasm] | several | - | - | -
Cytidine Deaminase (Gemcitabine), periplasmatic | Gemcitabine + H2O + H+ → 2,2-Difluorodeoxyuridine + Ammonium | periplasm | - | - | -
2,2-Difluorodeoxyuridine diffusion extracellular to periplasm | 2,2-Difluorodeoxyuridine [extracellular space] ⇌ 2,2-Difluorodeoxyuridine [periplasm] | several | - | - | -
glycochenodeoxycholate diffusion extracellular to periplasm | glycochenodeoxycholate [extracellular space] ⇌ glycochenodeoxycholate [periplasm] | several | - | - | -
Deoxyguanosine diffusion extracellular to periplasm | Deoxyguanosine [extracellular space] ⇌ Deoxyguanosine [periplasm] | several | - | - | -
deoxyguanosine transport in via proton symport, periplasmatic | Deoxyguanosine [periplasm] + H+ [periplasm] → Deoxyguanosine [cytosol] + H+ [cytosol] | several | - | - | -
5,6-Dihydro-5-fluorouracil diffusion extracellular to periplasm | 5,6-Dihydro-5-fluorouracil [extracellular space] ⇌ 5,6-Dihydro-5-fluorouracil [periplasm] | several | - | - | -
5,6-Dihydro 5-Fluoro Uracil Transport via Faciliated Diffusion, periplasmatic | 5,6-Dihydro-5-fluorouracil [periplasm] ⇌ 5,6-Dihydro-5-fluorouracil [cytosol] | several | - | - | -
Digoxin 16-Glucuronide diffusion extracellular to periplasm | Digoxin 16-Glucuronide [extracellular space] ⇌ Digoxin 16-Glucuronide [periplasm] | several | - | - | -
Glucuronate transport in via proton symport Digoxin 16-Glucuronide, periplasmatic | Digoxin 16-Glucuronide [periplasm] + H+ [periplasm] → Digoxin 16-Glucuronide [cytosol] + H+ [cytosol] | several | - | - | -
beta-glucuronidase reaction product export Digoxin, periplasmatic | Digoxin [cytosol] → Digoxin [periplasm] | several | - | - | -
Digoxin diffusion extracellular to periplasm | Digoxin [extracellular space] ⇌ Digoxin [periplasm] | several | - | - | -
Deoxyinosine diffusion extracellular to periplasm | Deoxyinosine [extracellular space] ⇌ Deoxyinosine [periplasm] | several | - | - | -
deoxyinosine transport in via proton symport, periplasmatic | Deoxyinosine [periplasm] + H+ [periplasm] → Deoxyinosine [cytosol] + H+ [cytosol] | several | - | - | -
Deleobuvir Glucuronide diffusion extracellular to periplasm | Deleobuvir Glucuronide [extracellular space] ⇌ Deleobuvir Glucuronide [periplasm] | several | - | - | -
Glucuronate transport in via proton symport Deleobuvir Glucuronide, periplasmatic | Deleobuvir Glucuronide [periplasm] + H+ [periplasm] → Deleobuvir Glucuronide [cytosol] + H+ [cytosol] | several | - | - | -
beta-glucuronidase reaction product export Deleobuvir, periplasmatic | Deleobuvir [cytosol] → Deleobuvir [periplasm] | several | - | - | -
Deleobuvir diffusion extracellular to periplasm | Deleobuvir [extracellular space] ⇌ Deleobuvir [periplasm] | several | - | - | -
Dimethyl sulfoxide diffusion extracellular to periplasm | Dimethyl sulfoxide [extracellular space] ⇌ Dimethyl sulfoxide [periplasm] | several | - | - | -
Dimethyl sulfide diffusion extracellular to periplasm | Dimethyl sulfide [extracellular space] ⇌ Dimethyl sulfide [periplasm] | several | - | - | -
beta-glucuronidase reaction product export 5-O-Desmethyl Donepezil, periplasmatic | 5-O-Desmethyl Donepezil [cytosol] → 5-O-Desmethyl Donepezil [periplasm] | several | - | - | -
5-O-Desmethyl Donepezil diffusion extracellular to periplasm | 5-O-Desmethyl Donepezil [extracellular space] ⇌ 5-O-Desmethyl Donepezil [periplasm] | several | - | - | -
beta-glucuronidase reaction product export 6-O-Desmethyldonepezil, periplasmatic | 6-O-Desmethyldonepezil [cytosol] → 6-O-Desmethyldonepezil [periplasm] | several | - | - | -
6-O-Desmethyldonepezil diffusion extracellular to periplasm | 6-O-Desmethyldonepezil [extracellular space] ⇌ 6-O-Desmethyldonepezil [periplasm] | several | - | - | -
Donepezil Metabolite M11 diffusion extracellular to periplasm | Donepezil Metabolite M11 [extracellular space] ⇌ Donepezil Metabolite M11 [periplasm] | several | - | - | -
Glucuronate transport in via proton symport Donepezil Metabolite M11, periplasmatic | Donepezil Metabolite M11 [periplasm] + H+ [periplasm] → Donepezil Metabolite M11 [cytosol] + H+ [cytosol] | several | - | - | -
Donepezil Metabolite M12 diffusion extracellular to periplasm | Donepezil Metabolite M12 [extracellular space] ⇌ Donepezil Metabolite M12 [periplasm] | several | - | - | -
Glucuronate transport in via proton symport Donepezil Metabolite M12, periplasmatic | Donepezil Metabolite M12 [periplasm] + H+ [periplasm] → Donepezil Metabolite M12 [cytosol] + H+ [cytosol] | several | - | - | -
Donepezil Metabolite M13 diffusion extracellular to periplasm | Donepezil Metabolite M13 [extracellular space] ⇌ Donepezil Metabolite M13 [periplasm] | several | - | - | -
Glucuronate transport in via proton symport Donepezil Metabolite M13, periplasmatic | Donepezil Metabolite M13 [periplasm] + H+ [periplasm] → Donepezil Metabolite M13 [cytosol] + H+ [cytosol] | several | - | - | -
Donepezil Metabolite M14 diffusion extracellular to periplasm | Donepezil Metabolite M14 [extracellular space] ⇌ Donepezil Metabolite M14 [periplasm] | several | - | - | -
Glucuronate transport in via proton symport Donepezil Metabolite M14, periplasmatic | Donepezil Metabolite M14 [periplasm] + H+ [periplasm] → Donepezil Metabolite M14 [cytosol] + H+ [cytosol] | several | - | - | -
beta-glucuronidase reaction product export Donepezil Metabolite M9, periplasmatic | Donepezil Metabolite M9 [cytosol] → Donepezil Metabolite M9 [periplasm] | several | - | - | -
Donepezil Metabolite M9 diffusion extracellular to periplasm | Donepezil Metabolite M9 [extracellular space] ⇌ Donepezil Metabolite M9 [periplasm] | several | - | - | -
Etravarine Dihydroxylated Glucuronide diffusion extracellular to periplasm | Etravarine Dihydroxylated Glucuronide [extracellular space] ⇌ Etravarine Dihydroxylated Glucuronide [periplasm] | several | - | - | -
Glucuronate transport in via proton symport Etravarine Dihydroxylated Glucuronide, periplasmatic | Etravarine Dihydroxylated Glucuronide [periplasm] + H+ [periplasm] → Etravarine Dihydroxylated Glucuronide [cytosol] + H+ [cytosol] | several | - | - | -
beta-glucuronidase reaction product export Etravarine Dihydroxylated (M4  M5  M6), periplasmatic | Etravarine Dihydroxylated (M4, M5, M6) [cytosol] → Etravarine Dihydroxylated (M4, M5, M6) [periplasm] | several | - | - | -
Etravarine Dihydroxylated (M4, M5, M6) diffusion extracellular to periplasm | Etravarine Dihydroxylated (M4, M5, M6) [extracellular space] ⇌ Etravarine Dihydroxylated (M4, M5, M6) [periplasm] | several | - | - | -
Dihydroxyvoriconazole Glucuronide diffusion extracellular to periplasm | Dihydroxyvoriconazole Glucuronide [extracellular space] ⇌ Dihydroxyvoriconazole Glucuronide [periplasm] | several | - | - | -
Glucuronate transport in via proton symport Dihydroxyvoriconazole Glucuronide, periplasmatic | Dihydroxyvoriconazole Glucuronide [periplasm] + H+ [periplasm] → Dihydroxyvoriconazole Glucuronide [cytosol] + H+ [cytosol] | several | - | - | -
beta-glucuronidase reaction product export Dihydroxyvoriconazole, periplasmatic | Dihydroxyvoriconazole [cytosol] → Dihydroxyvoriconazole [periplasm] | several | - | - | -
Dihydroxyvoriconazole diffusion extracellular to periplasm | Dihydroxyvoriconazole [extracellular space] ⇌ Dihydroxyvoriconazole [periplasm] | several | - | - | -
2-deoxy-D-ribose diffusion extracellular to periplasm | 2-deoxy-D-ribose [extracellular space] ⇌ 2-deoxy-D-ribose [periplasm] | several | - | - | -
Deoxyribose transport via ABC system, periplasmatic | ATP [cytosol] + 2-deoxy-D-ribose [periplasm] + H2O [cytosol] → ADP [cytosol] + 2-deoxy-D-ribose [cytosol] + H+ [cytosol] + phosphate [cytosol] | several | - | - | -
Deoxyuridine diffusion extracellular to periplasm | Deoxyuridine [extracellular space] ⇌ Deoxyuridine [periplasm] | several | - | - | -
deoxyuridine transport in via proton symport, periplasmatic | Deoxyuridine [periplasm] + H+ [periplasm] → Deoxyuridine [cytosol] + H+ [cytosol] | several | - | - | -
Dextrorphan O-Glucuronide diffusion extracellular to periplasm | Dextrorphan O-Glucuronide [extracellular space] ⇌ Dextrorphan O-Glucuronide [periplasm] | several | - | - | -
Glucuronate transport in via proton symport Dextrorphan O-Glucuronide, periplasmatic | Dextrorphan O-Glucuronide [periplasm] + H+ [periplasm] → Dextrorphan O-Glucuronide [cytosol] + H+ [cytosol] | several | - | - | -
beta-glucuronidase reaction product export Dextrorphan, periplasmatic | Dextrorphan [cytosol] → Dextrorphan [periplasm] | several | - | - | -
Dextrorphan diffusion extracellular to periplasm | Dextrorphan [extracellular space] ⇌ Dextrorphan [periplasm] | several | - | - | -
Efavirenz Glucuronide diffusion extracellular to periplasm | Efavirenz Glucuronide [extracellular space] ⇌ Efavirenz Glucuronide [periplasm] | several | - | - | -
Glucuronate transport in via proton symport Efavirenz Glucuronide, periplasmatic | Efavirenz Glucuronide [periplasm] + H+ [periplasm] → Efavirenz Glucuronide [cytosol] + H+ [cytosol] | several | - | - | -
beta-glucuronidase reaction product export Efavirenz, periplasmatic | Efavirenz [cytosol] → Efavirenz [periplasm] | several | - | - | -
Efavirenz diffusion extracellular to periplasm | Efavirenz [extracellular space] ⇌ Efavirenz [periplasm] | several | - | - | -
Eltrombopag Glucuronide (M2) diffusion extracellular to periplasm | Eltrombopag Glucuronide (M2) [extracellular space] ⇌ Eltrombopag Glucuronide (M2) [periplasm] | several | - | - | -
Glucuronate transport in via proton symport Eltrombopag Glucuronide (M2), periplasmatic | Eltrombopag Glucuronide (M2) [periplasm] + H+ [periplasm] → Eltrombopag Glucuronide (M2) [cytosol] + H+ [cytosol] | several | - | - | -
Eltrombopag M3 (Glucuronide Conjugate) diffusion extracellular to periplasm | Eltrombopag M3 (Glucuronide Conjugate) [extracellular space] ⇌ Eltrombopag M3 (Glucuronide Conjugate) [periplasm] | several | - | - | -
Glucuronate transport in via proton symport Eltrombopag M3 (Glucuronide Conjugate), periplasmatic | Eltrombopag M3 (Glucuronide Conjugate) [periplasm] + H+ [periplasm] → Eltrombopag M3 (Glucuronide Conjugate) [cytosol] + H+ [cytosol] | several | - | - | -
Eltrombopag M4 (Glucuronide Conjugate) diffusion extracellular to periplasm | Eltrombopag M4 (Glucuronide Conjugate) [extracellular space] ⇌ Eltrombopag M4 (Glucuronide Conjugate) [periplasm] | several | - | - | -
Glucuronate transport in via proton symport Eltrombopag M4 (Glucuronide Conjugate), periplasmatic | Eltrombopag M4 (Glucuronide Conjugate) [periplasm] + H+ [periplasm] → Eltrombopag M4 (Glucuronide Conjugate) [cytosol] + H+ [cytosol] | several | - | - | -
beta-glucuronidase reaction product export Eltrombopag, periplasmatic | Eltrombopag [cytosol] → Eltrombopag [periplasm] | several | - | - | -
Eltrombopag diffusion extracellular to periplasm | Eltrombopag [extracellular space] ⇌ Eltrombopag [periplasm] | several | - | - | -
17beta-estradiol 3-glucosiduronic acid diffusion extracellular to periplasm | 17beta-estradiol 3-glucosiduronic acid [extracellular space] ⇌ 17beta-estradiol 3-glucosiduronic acid [periplasm] | several | - | - | -
Glucuronate transport in via proton symport estradiol-17-glucuronide, periplasmatic | 17beta-estradiol 3-glucosiduronic acid [periplasm] + H+ [periplasm] → 17beta-estradiol 3-glucosiduronic acid [cytosol] + H+ [cytosol] | several | - | - | -
beta-glucuronidase reaction product export estradiol, periplasmatic | Estradiol c [cytosol] → Estradiol c [periplasm] | several | - | - | -
estradiol diffusion extracellular to periplasm | Estradiol c [extracellular space] ⇌ Estradiol c [periplasm] | several | - | - | -
16-Glucuronide-estriol diffusion extracellular to periplasm | 16-Glucuronide-estriol [extracellular space] ⇌ 16-Glucuronide-estriol [periplasm] | several | - | - | -
Glucuronate transport in via proton symport estriol-16-glucuronide, periplasmatic | 16-Glucuronide-estriol [periplasm] + H+ [periplasm] → 16-Glucuronide-estriol [cytosol] + H+ [cytosol] | several | - | - | -
beta-glucuronidase reaction product export estriol, periplasmatic | Estriol c [cytosol] → Estriol c [periplasm] | several | - | - | -
estriol diffusion extracellular to periplasm | Estriol c [extracellular space] ⇌ Estriol c [periplasm] | several | - | - | -
estrone 3-glucosiduronic acid diffusion extracellular to periplasm | estrone 3-glucosiduronic acid [extracellular space] ⇌ estrone 3-glucosiduronic acid [periplasm] | several | - | - | -
Glucuronate transport in via proton symport Estrone-3-glucuronide, periplasmatic | estrone 3-glucosiduronic acid [periplasm] + H+ [periplasm] → estrone 3-glucosiduronic acid [cytosol] + H+ [cytosol] | several | - | - | -
estrone diffusion extracellular to periplasm | Estrone cytosol [extracellular space] ⇌ Estrone cytosol [periplasm] | several | - | - | -
beta-glucuronidase reaction product export estrone, periplasmatic | Estrone cytosol [cytosol] → Estrone cytosol [periplasm] | several | - | - | -
etha[c] diffusion extracellular to periplasm | Ethanolamine [extracellular space] ⇌ Ethanolamine [periplasm] | several | - | - | -
Ethanolamine transport in via proton symport, periplasmatic | Ethanolamine [periplasm] + H+ [periplasm] → Ethanolamine [cytosol] + H+ [cytosol] | several | - | - | -
ethanol diffusion extracellular to periplasm | Ethanol [extracellular space] ⇌ Ethanol [periplasm] | several | - | - | -
ethanol reversible transport via proton symport, periplasmatic | Ethanol [periplasm] + H+ [periplasm] ⇌ Ethanol [cytosol] + H+ [cytosol] | several | - | - | -
Ezetimibe Glucuronide diffusion extracellular to periplasm | Ezetimibe Glucuronide [extracellular space] ⇌ Ezetimibe Glucuronide [periplasm] | several | - | - | -
Glucuronate transport in via proton symport Ezetimibe Glucuronide, periplasmatic | Ezetimibe Glucuronide [periplasm] + H+ [periplasm] → Ezetimibe Glucuronide [cytosol] + H+ [cytosol] | several | - | - | -
beta-glucuronidase reaction product export Ezetimibe, periplasmatic | Ezetimibe [cytosol] → Ezetimibe [periplasm] | several | - | - | -
Ezetimibe diffusion extracellular to periplasm | Ezetimibe [extracellular space] ⇌ Ezetimibe [periplasm] | several | - | - | -
5-Fluorocytosine diffusion extracellular to periplasm | 5-Fluorocytosine [extracellular space] ⇌ 5-Fluorocytosine [periplasm] | several | - | - | -
5-fluorocytosine transport via Faciliated Diffusion, periplasmatic | 5-Fluorocytosine [periplasm] ⇌ 5-Fluorocytosine [cytosol] | several | - | - | -
Fe2+ diffusion extracellular to periplasm | Fe2+ [extracellular space] ⇌ Fe2+ [periplasm] | several | - | - | -
iron (II) transport via ABC system, periplasmatic | ATP [cytosol] + Fe2+ [periplasm] + H2O [cytosol] → ADP [cytosol] + Fe2+ [cytosol] + H+ [cytosol] + phosphate [cytosol] | several | - | - | -
Fe3+ diffusion extracellular to periplasm | Fe3+ [extracellular space] ⇌ Fe3+ [periplasm] | several | - | - | -
iron (III) transport via ABC system, periplasmatic | ATP [cytosol] + Fe3+ [periplasm] + H2O [cytosol] → ADP [cytosol] + Fe3+ [cytosol] + H+ [cytosol] + phosphate [cytosol] | several | 3.6.3.30 | - | -
Ferrichrome diffusion extracellular to periplasm | Ferrichrome [extracellular space] ⇌ Ferrichrome [periplasm] | several | - | - | -
Ferrichrome transport via ABC module, periplasmatic | ATP [cytosol] + Ferrichrome [periplasm] + H2O [cytosol] → ADP [cytosol] + Ferrichrome [cytosol] + H+ [cytosol] + phosphate [cytosol] | several | 3.6.3.34 | - | -
Formate diffusion extracellular to periplasm | Formate [extracellular space] ⇌ Formate [periplasm] | several | - | - | -
formate transport in via proton symport, periplasmatic | Formate [periplasm] + H+ [periplasm] ⇌ Formate [cytosol] + H+ [cytosol] | several | - | - | -
D-Fructose diffusion extracellular to periplasm | D-Fructose [extracellular space] ⇌ D-Fructose [periplasm] | several | - | - | -
D-fructose transport via PEP:Pyr PTS, periplasmatic | D-Fructose [periplasm] + Phosphoenolpyruvate [cytosol] → D-Fructose 1-phosphate [cytosol] + Pyruvate [cytosol] | several | - | - | -
L-Fucose 1-phosphate diffusion extracellular to periplasm | L-Fucose 1-phosphate [extracellular space] ⇌ L-Fucose 1-phosphate [periplasm] | several | - | - | -
Fucose 1-phosphate transport via phosphate antiport, periplasmatic | L-Fucose 1-phosphate [periplasm] + 2 phosphate [cytosol] ⇌ L-Fucose 1-phosphate [cytosol] + 2 phosphate [periplasm] | several | - | - | -
L-fucose diffusion extracellular to periplasm | L-fucose [extracellular space] ⇌ L-fucose [periplasm] | several | - | - | -
L-fucose transport via proton symport (2 per proton), periplasmatic | 2 L-fucose [periplasm] + H+ [periplasm] ⇌ 2 L-fucose [cytosol] + H+ [cytosol] | several | - | - | -
Fumarate diffusion extracellular to periplasm | Fumarate [extracellular space] ⇌ Fumarate [periplasm] | several | - | - | -
Fumarate transport via proton symport (2 H), periplasmatic | Fumarate [periplasm] + 2 H+ [periplasm] → Fumarate [cytosol] + 2 H+ [cytosol] | several | - | - | -
fumarate reversible transport via symport, periplasmatic | Fumarate [periplasm] + H+ [periplasm] ⇌ Fumarate [cytosol] + H+ [cytosol] | several | - | - | -
fluvstatin-glucuronide diffusion extracellular to periplasm | fluvstatin-glucuronide [extracellular space] ⇌ fluvstatin-glucuronide [periplasm] | several | - | - | -
Glucuronate transport in via proton symport fluvstatin-glucuronide, periplasmatic | fluvstatin-glucuronide [periplasm] + H+ [periplasm] → fluvstatin-glucuronide [cytosol] + H+ [cytosol] | several | - | - | -
des-isopropyl-dihydro-fluvastatin-tetranor-glucuronide diffusion extracellular to periplasm | des-isopropyl-dihydro-fluvastatin-tetranor-glucuronide [extracellular space] ⇌ des-isopropyl-dihydro-fluvastatin-tetranor-glucuronide [periplasm] | several | - | - | -
Glucuronate transport in via proton symport des-isopropyl-dihydro-fluvastatin-tetranor-glucuronide, periplasmatic | des-isopropyl-dihydro-fluvastatin-tetranor-glucuronide [periplasm] + H+ [periplasm] → des-isopropyl-dihydro-fluvastatin-tetranor-glucuronide [cytosol] + H+ [cytosol] | several | - | - | -
beta-glucuronidase reaction product export des-isopropyl-dihydro-fluvastatin-tetranor, periplasmatic | des-isopropyl-dihydro-fluvastatin-tetranor [cytosol] → des-isopropyl-dihydro-fluvastatin-tetranor [periplasm] | several | - | - | -
des-isopropyl-dihydro-fluvastatin-tetranor diffusion extracellular to periplasm | des-isopropyl-dihydro-fluvastatin-tetranor [extracellular space] ⇌ des-isopropyl-dihydro-fluvastatin-tetranor [periplasm] | several | - | - | -
beta-glucuronidase reaction product export fluvastatin, periplasmatic | fluvastatin [cytosol] → fluvastatin [periplasm] | several | - | - | -
fluvastatin diffusion extracellular to periplasm | fluvastatin [extracellular space] ⇌ fluvastatin [periplasm] | several | - | - | -
D-Glucose 6-phosphate diffusion extracellular to periplasm | D-Glucose 6-phosphate [extracellular space] ⇌ D-Glucose 6-phosphate [periplasm] | several | - | - | -
Glucose-6-phosphate transport via phosphate antiport, periplasmatic | D-Glucose 6-phosphate [periplasm] + 2 phosphate [cytosol] → D-Glucose 6-phosphate [cytosol] + 2 phosphate [periplasm] | several | - | - | -
D-Galactonate diffusion extracellular to periplasm | D-Galactonate [extracellular space] ⇌ D-Galactonate [periplasm] | several | - | - | -
D-galactonate transport via proton symport, reversible, periplasmatic | D-Galactonate [periplasm] + H+ [periplasm] ⇌ D-Galactonate [cytosol] + H+ [cytosol] | several | - | - | -
D-Galactarate diffusion extracellular to periplasm | D-Galactarate [extracellular space] ⇌ D-Galactarate [periplasm] | several | - | - | -
galactarate transport in via proton symport, periplasmatic | D-Galactarate [periplasm] + H+ [periplasm] ⇌ D-Galactarate [cytosol] + H+ [cytosol] | several | - | - | -
galactitol diffusion extracellular to periplasm | galactitol [extracellular space] ⇌ galactitol [periplasm] | several | - | - | -
Galactitol transport via PEP:Pyr PTS, periplasmatic | galactitol [periplasm] + Phosphoenolpyruvate [cytosol] → Galactitol 1-phosphate [cytosol] + Pyruvate [cytosol] | several | - | - | -
galacturonate transport in via proton symport, periplasmatic | D-Galacturonate [cytosol] + H+ [cytosol] ⇌ D-Galacturonate [periplasm] + H+ [periplasm] | several | - | - | -
D-Galacturonate diffusion extracellular to periplasm | D-Galacturonate [extracellular space] ⇌ D-Galacturonate [periplasm] | several | - | - | -
D-Galactose diffusion extracellular to periplasm | D-Galactose [extracellular space] ⇌ D-Galactose [periplasm] | several | - | - | -
D-galactose transport via ABC system, periplasmatic | ATP [cytosol] + D-Galactose [periplasm] + H2O [cytosol] → ADP [cytosol] + D-Galactose [cytosol] + H+ [cytosol] + phosphate [cytosol] | several | 3.6.3.17 | - | -
D-Galactose Transport via Proton Symport, periplasmatic | D-Galactose [periplasm] + 2 H+ [periplasm] ⇌ D-Galactose [cytosol] + 2 H+ [cytosol] | several | - | - | -
D-Glucosamine diffusion extracellular to periplasm | D-Glucosamine [extracellular space] ⇌ D-Glucosamine [periplasm] | several | - | - | -
D-glucosamine transport via PEP:Pyr PTS, periplasmatic | D-Glucosamine [periplasm] + Phosphoenolpyruvate [cytosol] → D-Glucosamine 6-phosphate [cytosol] + Pyruvate [cytosol] | several | - | - | -
glucosamine transport (proton symport), periplasmatic | D-Glucosamine [periplasm] + H+ [periplasm] ⇌ D-Glucosamine [cytosol] + H+ [cytosol] | several | - | - | -
gamma-butyrobetaine transport, periplasmatic | gamma-butyrobetaine [cytosol] → gamma-butyrobetaine [periplasm] | several | - | - | -
glycolaldehyde diffusion extracellular to periplasm | glycolaldehyde [extracellular space] ⇌ glycolaldehyde [periplasm] | several | - | - | -
Glycoaldehydye reversible transport, periplasmatic | glycolaldehyde [periplasm] ⇌ glycolaldehyde [cytosol] | several | - | - | -
Glycocholate diffusion extracellular to periplasm | glycocholate [extracellular space] ⇌ glycocholate [periplasm] | several | - | - | -
glucuronide-conjugate of 3-methoxy-acetaminophen diffusion extracellular to periplasm | glucuronide-conjugate of 3-methoxy-acetaminophen [extracellular space] ⇌ glucuronide-conjugate of 3-methoxy-acetaminophen [periplasm] | several | - | - | -
Glucuronate transport in via proton symport glucuronide-conjugate of 3-methoxy-acetaminophen, periplasmatic | glucuronide-conjugate of 3-methoxy-acetaminophen [periplasm] + H+ [periplasm] → glucuronide-conjugate of 3-methoxy-acetaminophen [cytosol] + H+ [cytosol] | several | - | - | -
D-gluconate diffusion extracellular to periplasm | D-gluconate [extracellular space] ⇌ D-gluconate [periplasm] | several | - | - | -
D-gluconate transport via proton symport, reversible, periplasmatic | D-gluconate [periplasm] + H+ [periplasm] ⇌ D-gluconate [cytosol] + H+ [cytosol] | several | - | - | -
D-glucarate(2-) diffusion extracellular to periplasm | D-glucarate(2-) [extracellular space] ⇌ D-glucarate(2-) [periplasm] | several | - | - | -
glucarate transport in via proton symport, periplasmatic | D-glucarate(2-) [periplasm] + H+ [periplasm] ⇌ D-glucarate(2-) [cytosol] + H+ [cytosol] | several | - | - | -
D-glucuronate diffusion extracellular to periplasm | D-glucuronate [extracellular space] ⇌ D-glucuronate [periplasm] | several | - | - | -
glucuronate transport in via proton symport, periplasmatic | D-glucuronate [periplasm] + H+ [periplasm] ⇌ D-glucuronate [cytosol] + H+ [cytosol] | several | - | - | -
D-glucose diffusion extracellular to periplasm | D-glucose [extracellular space] ⇌ D-glucose [periplasm] | several | - | - | -
D-glucose transport via ABC system, periplasmatic | ATP [cytosol] + D-glucose [periplasm] + H2O [cytosol] → ADP [cytosol] + D-glucose [cytosol] + H+ [cytosol] + phosphate [cytosol] | several | 3.6.3.17 | - | -
D-glucose transport via PEP:Pyr PTS, periplasmatic | D-glucose [periplasm] + Phosphoenolpyruvate [cytosol] → D-Glucose 6-phosphate [cytosol] + Pyruvate [cytosol] | several | - | - | -
D-glucose transport in via proton symport, periplasmatic | D-glucose [periplasm] + H+ [periplasm] → D-glucose [cytosol] + H+ [cytosol] | several | - | - | -
L-glutamine diffusion extracellular to periplasm | L-glutamine [extracellular space] ⇌ L-glutamine [periplasm] | several | - | - | -
L-glutamine transport via ABC system, periplasmatic | ATP [cytosol] + L-glutamine [periplasm] + H2O [cytosol] → ADP [cytosol] + L-glutamine [cytosol] + H+ [cytosol] + phosphate [cytosol] | several | 3.6.3.21 | - | -
Galantamine Glucuronide diffusion extracellular to periplasm | Galantamine Glucuronide [extracellular space] ⇌ Galantamine Glucuronide [periplasm] | several | - | - | -
Glucuronate transport in via proton symport Galantamine Glucuronide, periplasmatic | Galantamine Glucuronide [periplasm] + H+ [periplasm] → Galantamine Glucuronide [cytosol] + H+ [cytosol] | several | - | - | -
beta-glucuronidase reaction product export Galantamine, periplasmatic | Galantamine [cytosol] → Galantamine [periplasm] | several | - | - | -
Galantamine diffusion extracellular to periplasm | Galantamine [extracellular space] ⇌ Galantamine [periplasm] | several | - | - | -
L-glutamate diffusion extracellular to periplasm | L-glutamate [extracellular space] ⇌ L-glutamate [periplasm] | several | - | - | -